AGORA2 Lactobacillus jensenii 1153: Pyrimidine catabolism
Organism: Lactobacillus jensenii 1153
5 reactions and 5 genes.
Reactions are grouped by the subsystem they have in other AGORA2 strains.

1. Cytidine Deaminase (CYTD), EC 3.5.4.5
   Cytidine + H2O + H+ -> Ammonium + Uridine  (cytoplasm)
   Genes: g.1482.peg.163 or g.1482.peg.343

2. dCMP deaminase irreversible (DCMPDAi)
   dCMP + H2O + H+ -> dUMP + Ammonium  (cytoplasm)
   Genes: g.1482.peg.1565

3. dCTP aminohydrolase (dUMP-forming) (DCTPAH)
   dCTP + 2 H2O -> dUMP + Ammonium + Diphosphate  (cytoplasm)
   Genes: g.1482.peg.163

4. Deoxycytidine Deaminase (DCYTD), EC 3.5.4.5
   Deoxycytidine + H2O + H+ -> Deoxyuridine + Ammonium  (cytoplasm)
   Genes: g.1482.peg.163 or g.1482.peg.343

5. DUTP Diphosphatase (DUTPDP), EC 3.6.1.-, 3.6.1.23, 3.6.1.9
   dUTP + H2O -> dUMP + H+ + Diphosphate  (cytoplasm)
   Genes: g.1482.peg.205 or g.1482.peg.212